faecalibacterium_taiwanense (brovolia/bacmodel): L-leucine degradation V (oxidative Stickland reaction)
Organism: Faecalibacterium taiwanense
3 reactions and 1 gene.

- 2-Oxoglutarate + L-Leucine <-> L-Glutamate + 4MOP in the cytosol. L-Leucine:2-oxoglutarate aminotransferase (EC 2.6.1.42), encoded by scaffold4_size319973_276. KEGG R01090; MetaNetX MNXR96229.
- 2-Oxoglutarate + L-Valine <-> L-Glutamate + 3-Methyl-2-oxobutanoate in the cytosol. L-Valine:2-oxoglutarate aminotransferase (EC 2.6.1.42), encoded by scaffold4_size319973_276. KEGG R01214; MetaNetX MNXR96230.
- 2-Oxoglutarate + L-Isoleucine <-> L-Glutamate + 3MOP in the cytosol. L-Isoleucine:2-oxoglutarate aminotransferase (EC 2.6.1.42), encoded by scaffold4_size319973_276. KEGG R02199; MetaNetX MNXR96228.